AGORA2 Escherichia coli TX1999: Cholesterol metabolism
Organism: Escherichia coli TX1999
4 reactions and 3 genes.

1. Dimethylallyltranstransferase, EC 2.5.1.1
   Dimethylallyl diphosphate + Isopentenyl diphosphate -> Geranyl diphosphate + Diphosphate  (cytosol)
   Genes: unknown genes and BC80_RS06890 and BC80_RS21465

2. Geranyltranstransferase, EC 2.5.1.10
   Geranyl diphosphate + Isopentenyl diphosphate -> Farnesyl diphosphate + Diphosphate  (cytosol)
   Genes: BC80_RS06890 and unknown gene and BC80_RS21465 and unknown gene

3. Farnesyltranstransferase, EC 2.5.1.29
   Farnesyl diphosphate + Isopentenyl diphosphate -> 2-trans,6-trans,10-trans-geranylgeranyl diphosphate(3-) + Diphosphate  (cytosol)
   Genes: BC80_RS06890

4. Farnesyltranstransferase (Trans, Trans, Cis-Geranylgeranyl Diphosphate-Generating), EC 2.5.1.-
   Farnesyl diphosphate + Isopentenyl diphosphate -> Diphosphate + trans,trans,cis-Geranylgeranyl diphosphate  (cytosol)
   Genes: BC80_RS22655

Genes: BC80_RS06890, BC80_RS21465, BC80_RS22655